One subsystem of The Consensus Genome-Scale Metabolic Model of Yeast (hongzhonglu/digital_cell_course), a genome-scale metabolic model of Saccharomyces cerevisiae S288C: 294 reactions and 24 genes (part 2 of 3).

reaction | equation | compartment | EC | gene rule | PMID
PC (1-16:1, 2-18:1) diacylglycerol (1-16:0, 2-18:1) acyltransferase, ER membrane | diglyceride (1-16:0, 2-18:1) + phosphatidylcholine (1-16:1, 2-18:1) <-> triglyceride (1-16:0, 2-18:1, 3-18:1) + 1-acylglycerophosphocholine (16:1) | endoplasmic reticulum membrane | 2.3.1.158 | LRO1 [YNR008W] | 22345606
PC (1-18:0, 2-18:1) diacylglycerol (1-16:0, 2-18:1) acyltransferase, ER membrane | diglyceride (1-16:0, 2-18:1) + phosphatidylcholine (1-18:0, 2-18:1) <-> triglyceride (1-16:0, 2-18:1, 3-18:1) + 1-acylglycerophosphocholine (18:0) | endoplasmic reticulum membrane | 2.3.1.158 | LRO1 [YNR008W] | 22345606
PC (1-18:0, 2-16:1) diacylglycerol (1-16:1, 2-18:1) acyltransferase, ER membrane | diglyceride (1-16:1, 2-18:1) + phosphatidylcholine (1-18:0, 2-16:1) <-> triglyceride (1-16:1, 2-18:1, 3-16:1) + 1-acylglycerophosphocholine (18:0) | endoplasmic reticulum membrane | 2.3.1.158 | LRO1 [YNR008W] | 22345606
PE (1-16:0, 2-16:1) diacylglycerol (1-16:1, 2-18:1) acyltransferase, ER membrane | diglyceride (1-16:1, 2-18:1) + phosphatidylethanolamine (1-16:0, 2-16:1) <-> triglyceride (1-16:1, 2-18:1, 3-16:1) + 1-acylglycerophosphoethanolamine (16:0) | endoplasmic reticulum membrane | 2.3.1.158 | LRO1 [YNR008W] | 22345606
PE (1-16:1, 2-16:1) diacylglycerol (1-16:1, 2-18:1) acyltransferase, ER membrane | diglyceride (1-16:1, 2-18:1) + phosphatidylethanolamine (1-16:1, 2-16:1) <-> triglyceride (1-16:1, 2-18:1, 3-16:1) + 1-acylglycerophosphoethanolamine (16:1) | endoplasmic reticulum membrane | 2.3.1.158 | LRO1 [YNR008W] | 22345606
PE (1-18:0, 2-16:1) diacylglycerol (1-16:1, 2-18:1) acyltransferase, ER membrane | diglyceride (1-16:1, 2-18:1) + phosphatidylethanolamine (1-18:0, 2-16:1) <-> triglyceride (1-16:1, 2-18:1, 3-16:1) + 1-acylglycerophosphoethanolamine (18:0) | endoplasmic reticulum membrane | 2.3.1.158 | LRO1 [YNR008W] | 22345606
PE (1-18:1, 2-16:1) diacylglycerol (1-16:1, 2-18:1) acyltransferase, ER membrane | diglyceride (1-16:1, 2-18:1) + phosphatidylethanolamine (1-18:1, 2-16:1) <-> triglyceride (1-16:1, 2-18:1, 3-16:1) + 1-acylglycerophosphoethanolamine (18:1) | endoplasmic reticulum membrane | 2.3.1.158 | LRO1 [YNR008W] | 22345606
PC (1-16:0, 2-16:1) diacylglycerol (1-16:1, 2-18:1) acyltransferase, ER membrane | diglyceride (1-16:1, 2-18:1) + phosphatidylcholine (1-16:0, 2-16:1) <-> triglyceride (1-16:1, 2-18:1, 3-16:1) + 1-acylglycerophosphocholine (16:0) | endoplasmic reticulum membrane | 2.3.1.158 | LRO1 [YNR008W] | 22345606
PC (1-16:1, 2-16:1) diacylglycerol (1-16:1, 2-18:1) acyltransferase, ER membrane | diglyceride (1-16:1, 2-18:1) + phosphatidylcholine (1-16:1, 2-16:1) <-> triglyceride (1-16:1, 2-18:1, 3-16:1) + 1-acylglycerophosphocholine (16:1) | endoplasmic reticulum membrane | 2.3.1.158 | LRO1 [YNR008W] | 22345606
PC (1-18:1, 2-16:1) diacylglycerol (1-16:1, 2-18:1) acyltransferase, ER membrane | diglyceride (1-16:1, 2-18:1) + phosphatidylcholine (1-18:1, 2-16:1) <-> triglyceride (1-16:1, 2-18:1, 3-16:1) + 1-acylglycerophosphocholine (18:1) | endoplasmic reticulum membrane | 2.3.1.158 | LRO1 [YNR008W] | 22345606
PC (1-18:1, 2-18:1) diacylglycerol (1-16:1, 2-18:1) acyltransferase, ER membrane | diglyceride (1-16:1, 2-18:1) + phosphatidylcholine (1-18:1, 2-18:1) <-> triglyceride (1-16:1, 2-18:1, 3-18:1) + 1-acylglycerophosphocholine (18:1) | endoplasmic reticulum membrane | 2.3.1.158 | LRO1 [YNR008W] | 22345606
PE (1-16:0, 2-18:1) diacylglycerol (1-16:1, 2-18:1) acyltransferase, ER membrane | diglyceride (1-16:1, 2-18:1) + phosphatidylethanolamine (1-16:0, 2-18:1) <-> triglyceride (1-16:1, 2-18:1, 3-18:1) + 1-acylglycerophosphoethanolamine (16:0) | endoplasmic reticulum membrane | 2.3.1.158 | LRO1 [YNR008W] | 22345606
PE (1-16:1, 2-18:1) diacylglycerol (1-16:1, 2-18:1) acyltransferase, ER membrane | diglyceride (1-16:1, 2-18:1) + phosphatidylethanolamine (1-16:1, 2-18:1) <-> triglyceride (1-16:1, 2-18:1, 3-18:1) + 1-acylglycerophosphoethanolamine (16:1) | endoplasmic reticulum membrane | 2.3.1.158 | LRO1 [YNR008W] | 22345606
PE (1-18:0, 2-18:1) diacylglycerol (1-16:1, 2-18:1) acyltransferase, ER membrane | diglyceride (1-16:1, 2-18:1) + phosphatidylethanolamine (1-18:0, 2-18:1) <-> triglyceride (1-16:1, 2-18:1, 3-18:1) + 1-acylglycerophosphoethanolamine (18:0) | endoplasmic reticulum membrane | 2.3.1.158 | LRO1 [YNR008W] | 22345606
PE (1-18:1, 2-18:1) diacylglycerol (1-16:1, 2-18:1) acyltransferase, ER membrane | diglyceride (1-16:1, 2-18:1) + phosphatidylethanolamine (1-18:1, 2-18:1) <-> triglyceride (1-16:1, 2-18:1, 3-18:1) + 1-acylglycerophosphoethanolamine (18:1) | endoplasmic reticulum membrane | 2.3.1.158 | LRO1 [YNR008W] | 22345606
PC (1-16:0, 2-18:1) diacylglycerol (1-16:1, 2-18:1) acyltransferase, ER membrane | diglyceride (1-16:1, 2-18:1) + phosphatidylcholine (1-16:0, 2-18:1) <-> triglyceride (1-16:1, 2-18:1, 3-18:1) + 1-acylglycerophosphocholine (16:0) | endoplasmic reticulum membrane | 2.3.1.158 | LRO1 [YNR008W] | 22345606
PC (1-16:1, 2-18:1) diacylglycerol (1-16:1, 2-18:1) acyltransferase, ER membrane | diglyceride (1-16:1, 2-18:1) + phosphatidylcholine (1-16:1, 2-18:1) <-> triglyceride (1-16:1, 2-18:1, 3-18:1) + 1-acylglycerophosphocholine (16:1) | endoplasmic reticulum membrane | 2.3.1.158 | LRO1 [YNR008W] | 22345606
PC (1-18:0, 2-18:1) diacylglycerol (1-16:1, 2-18:1) acyltransferase, ER membrane | diglyceride (1-16:1, 2-18:1) + phosphatidylcholine (1-18:0, 2-18:1) <-> triglyceride (1-16:1, 2-18:1, 3-18:1) + 1-acylglycerophosphocholine (18:0) | endoplasmic reticulum membrane | 2.3.1.158 | LRO1 [YNR008W] | 22345606
PC (1-18:0, 2-16:1) diacylglycerol (1-18:0, 2-18:1) acyltransferase, ER membrane | diglyceride (1-18:0, 2-18:1) + phosphatidylcholine (1-18:0, 2-16:1) <-> triglyceride (1-18:0, 2-18:1, 3-16:1) + 1-acylglycerophosphocholine (18:0) | endoplasmic reticulum membrane | 2.3.1.158 | LRO1 [YNR008W] | 22345606
PE (1-16:0, 2-16:1) diacylglycerol (1-18:0, 2-18:1) acyltransferase, ER membrane | diglyceride (1-18:0, 2-18:1) + phosphatidylethanolamine (1-16:0, 2-16:1) <-> triglyceride (1-18:0, 2-18:1, 3-16:1) + 1-acylglycerophosphoethanolamine (16:0) | endoplasmic reticulum membrane | 2.3.1.158 | LRO1 [YNR008W] | 22345606
PE (1-16:1, 2-16:1) diacylglycerol (1-18:0, 2-18:1) acyltransferase, ER membrane | diglyceride (1-18:0, 2-18:1) + phosphatidylethanolamine (1-16:1, 2-16:1) <-> triglyceride (1-18:0, 2-18:1, 3-16:1) + 1-acylglycerophosphoethanolamine (16:1) | endoplasmic reticulum membrane | 2.3.1.158 | LRO1 [YNR008W] | 22345606
PE (1-18:0, 2-16:1) diacylglycerol (1-18:0, 2-18:1) acyltransferase, ER membrane | diglyceride (1-18:0, 2-18:1) + phosphatidylethanolamine (1-18:0, 2-16:1) <-> triglyceride (1-18:0, 2-18:1, 3-16:1) + 1-acylglycerophosphoethanolamine (18:0) | endoplasmic reticulum membrane | 2.3.1.158 | LRO1 [YNR008W] | 22345606
PE (1-18:1, 2-16:1) diacylglycerol (1-18:0, 2-18:1) acyltransferase, ER membrane | diglyceride (1-18:0, 2-18:1) + phosphatidylethanolamine (1-18:1, 2-16:1) <-> triglyceride (1-18:0, 2-18:1, 3-16:1) + 1-acylglycerophosphoethanolamine (18:1) | endoplasmic reticulum membrane | 2.3.1.158 | LRO1 [YNR008W] | 22345606
PC (1-16:0, 2-16:1) diacylglycerol (1-18:0, 2-18:1) acyltransferase, ER membrane | diglyceride (1-18:0, 2-18:1) + phosphatidylcholine (1-16:0, 2-16:1) <-> triglyceride (1-18:0, 2-18:1, 3-16:1) + 1-acylglycerophosphocholine (16:0) | endoplasmic reticulum membrane | 2.3.1.158 | LRO1 [YNR008W] | 22345606
PC (1-16:1, 2-16:1) diacylglycerol (1-18:0, 2-18:1) acyltransferase, ER membrane | diglyceride (1-18:0, 2-18:1) + phosphatidylcholine (1-16:1, 2-16:1) <-> triglyceride (1-18:0, 2-18:1, 3-16:1) + 1-acylglycerophosphocholine (16:1) | endoplasmic reticulum membrane | 2.3.1.158 | LRO1 [YNR008W] | 22345606
PC (1-18:1, 2-16:1) diacylglycerol (1-18:0, 2-18:1) acyltransferase, ER membrane | diglyceride (1-18:0, 2-18:1) + phosphatidylcholine (1-18:1, 2-16:1) <-> triglyceride (1-18:0, 2-18:1, 3-16:1) + 1-acylglycerophosphocholine (18:1) | endoplasmic reticulum membrane | 2.3.1.158 | LRO1 [YNR008W] | 22345606
PC (1-18:1, 2-18:1) diacylglycerol (1-18:0, 2-18:1) acyltransferase, ER membrane | diglyceride (1-18:0, 2-18:1) + phosphatidylcholine (1-18:1, 2-18:1) <-> triglyceride (1-18:0, 2-18:1, 3-18:1) + 1-acylglycerophosphocholine (18:1) | endoplasmic reticulum membrane | 2.3.1.158 | LRO1 [YNR008W] | 22345606
PE (1-16:0, 2-18:1) diacylglycerol (1-18:0, 2-18:1) acyltransferase, ER membrane | diglyceride (1-18:0, 2-18:1) + phosphatidylethanolamine (1-16:0, 2-18:1) <-> triglyceride (1-18:0, 2-18:1, 3-18:1) + 1-acylglycerophosphoethanolamine (16:0) | endoplasmic reticulum membrane | 2.3.1.158 | LRO1 [YNR008W] | 22345606
PE (1-16:1, 2-18:1) diacylglycerol (1-18:0, 2-18:1) acyltransferase, ER membrane | diglyceride (1-18:0, 2-18:1) + phosphatidylethanolamine (1-16:1, 2-18:1) <-> triglyceride (1-18:0, 2-18:1, 3-18:1) + 1-acylglycerophosphoethanolamine (16:1) | endoplasmic reticulum membrane | 2.3.1.158 | LRO1 [YNR008W] | 22345606
PE (1-18:0, 2-18:1) diacylglycerol (1-18:0, 2-18:1) acyltransferase, ER membrane | diglyceride (1-18:0, 2-18:1) + phosphatidylethanolamine (1-18:0, 2-18:1) <-> triglyceride (1-18:0, 2-18:1, 3-18:1) + 1-acylglycerophosphoethanolamine (18:0) | endoplasmic reticulum membrane | 2.3.1.158 | LRO1 [YNR008W] | 22345606
PE (1-18:1, 2-18:1) diacylglycerol (1-18:0, 2-18:1) acyltransferase, ER membrane | diglyceride (1-18:0, 2-18:1) + phosphatidylethanolamine (1-18:1, 2-18:1) <-> triglyceride (1-18:0, 2-18:1, 3-18:1) + 1-acylglycerophosphoethanolamine (18:1) | endoplasmic reticulum membrane | 2.3.1.158 | LRO1 [YNR008W] | 22345606
PC (1-16:0, 2-18:1) diacylglycerol (1-18:0, 2-18:1) acyltransferase, ER membrane | diglyceride (1-18:0, 2-18:1) + phosphatidylcholine (1-16:0, 2-18:1) <-> triglyceride (1-18:0, 2-18:1, 3-18:1) + 1-acylglycerophosphocholine (16:0) | endoplasmic reticulum membrane | 2.3.1.158 | LRO1 [YNR008W] | 22345606
PC (1-16:1, 2-18:1) diacylglycerol (1-18:0, 2-18:1) acyltransferase, ER membrane | diglyceride (1-18:0, 2-18:1) + phosphatidylcholine (1-16:1, 2-18:1) <-> triglyceride (1-18:0, 2-18:1, 3-18:1) + 1-acylglycerophosphocholine (16:1) | endoplasmic reticulum membrane | 2.3.1.158 | LRO1 [YNR008W] | 22345606
PC (1-18:0, 2-18:1) diacylglycerol (1-18:0, 2-18:1) acyltransferase, ER membrane | diglyceride (1-18:0, 2-18:1) + phosphatidylcholine (1-18:0, 2-18:1) <-> triglyceride (1-18:0, 2-18:1, 3-18:1) + 1-acylglycerophosphocholine (18:0) | endoplasmic reticulum membrane | 2.3.1.158 | LRO1 [YNR008W] | 22345606
PC (1-18:0, 2-16:1) diacylglycerol (1-18:1, 2-18:1) acyltransferase, ER membrane | diglyceride (1-18:1, 2-18:1) + phosphatidylcholine (1-18:0, 2-16:1) <-> triglyceride (1-18:1, 2-18:1, 3-16:1) + 1-acylglycerophosphocholine (18:0) | endoplasmic reticulum membrane | 2.3.1.158 | LRO1 [YNR008W] | 22345606
PE (1-16:0, 2-16:1) diacylglycerol (1-18:1, 2-18:1) acyltransferase, ER membrane | diglyceride (1-18:1, 2-18:1) + phosphatidylethanolamine (1-16:0, 2-16:1) <-> triglyceride (1-18:1, 2-18:1, 3-16:1) + 1-acylglycerophosphoethanolamine (16:0) | endoplasmic reticulum membrane | 2.3.1.158 | LRO1 [YNR008W] | 22345606
PE (1-16:1, 2-16:1) diacylglycerol (1-18:1, 2-18:1) acyltransferase, ER membrane | diglyceride (1-18:1, 2-18:1) + phosphatidylethanolamine (1-16:1, 2-16:1) <-> triglyceride (1-18:1, 2-18:1, 3-16:1) + 1-acylglycerophosphoethanolamine (16:1) | endoplasmic reticulum membrane | 2.3.1.158 | LRO1 [YNR008W] | 22345606
PE (1-18:0, 2-16:1) diacylglycerol (1-18:1, 2-18:1) acyltransferase, ER membrane | diglyceride (1-18:1, 2-18:1) + phosphatidylethanolamine (1-18:0, 2-16:1) <-> triglyceride (1-18:1, 2-18:1, 3-16:1) + 1-acylglycerophosphoethanolamine (18:0) | endoplasmic reticulum membrane | 2.3.1.158 | LRO1 [YNR008W] | 22345606
PE (1-18:1, 2-16:1) diacylglycerol (1-18:1, 2-18:1) acyltransferase, ER membrane | diglyceride (1-18:1, 2-18:1) + phosphatidylethanolamine (1-18:1, 2-16:1) <-> triglyceride (1-18:1, 2-18:1, 3-16:1) + 1-acylglycerophosphoethanolamine (18:1) | endoplasmic reticulum membrane | 2.3.1.158 | LRO1 [YNR008W] | 22345606
PC (1-16:0, 2-16:1) diacylglycerol (1-18:1, 2-18:1) acyltransferase, ER membrane | diglyceride (1-18:1, 2-18:1) + phosphatidylcholine (1-16:0, 2-16:1) <-> triglyceride (1-18:1, 2-18:1, 3-16:1) + 1-acylglycerophosphocholine (16:0) | endoplasmic reticulum membrane | 2.3.1.158 | LRO1 [YNR008W] | 22345606
PC (1-16:1, 2-16:1) diacylglycerol (1-18:1, 2-18:1) acyltransferase, ER membrane | diglyceride (1-18:1, 2-18:1) + phosphatidylcholine (1-16:1, 2-16:1) <-> triglyceride (1-18:1, 2-18:1, 3-16:1) + 1-acylglycerophosphocholine (16:1) | endoplasmic reticulum membrane | 2.3.1.158 | LRO1 [YNR008W] | 22345606
PC (1-18:1, 2-16:1) diacylglycerol (1-18:1, 2-18:1) acyltransferase, ER membrane | diglyceride (1-18:1, 2-18:1) + phosphatidylcholine (1-18:1, 2-16:1) <-> triglyceride (1-18:1, 2-18:1, 3-16:1) + 1-acylglycerophosphocholine (18:1) | endoplasmic reticulum membrane | 2.3.1.158 | LRO1 [YNR008W] | 22345606
PC (1-18:1, 2-18:1) diacylglycerol (1-18:1, 2-18:1) acyltransferase, ER membrane | diglyceride (1-18:1, 2-18:1) + phosphatidylcholine (1-18:1, 2-18:1) <-> triglyceride (1-18:1, 2-18:1, 3-18:1) + 1-acylglycerophosphocholine (18:1) | endoplasmic reticulum membrane | 2.3.1.158 | LRO1 [YNR008W] | 22345606
PE (1-16:0, 2-18:1) diacylglycerol (1-18:1, 2-18:1) acyltransferase, ER membrane | diglyceride (1-18:1, 2-18:1) + phosphatidylethanolamine (1-16:0, 2-18:1) <-> triglyceride (1-18:1, 2-18:1, 3-18:1) + 1-acylglycerophosphoethanolamine (16:0) | endoplasmic reticulum membrane | 2.3.1.158 | LRO1 [YNR008W] | 22345606
PE (1-16:1, 2-18:1) diacylglycerol (1-18:1, 2-18:1) acyltransferase, ER membrane | diglyceride (1-18:1, 2-18:1) + phosphatidylethanolamine (1-16:1, 2-18:1) <-> triglyceride (1-18:1, 2-18:1, 3-18:1) + 1-acylglycerophosphoethanolamine (16:1) | endoplasmic reticulum membrane | 2.3.1.158 | LRO1 [YNR008W] | 22345606
PE (1-18:0, 2-18:1) diacylglycerol (1-18:1, 2-18:1) acyltransferase, ER membrane | diglyceride (1-18:1, 2-18:1) + phosphatidylethanolamine (1-18:0, 2-18:1) <-> triglyceride (1-18:1, 2-18:1, 3-18:1) + 1-acylglycerophosphoethanolamine (18:0) | endoplasmic reticulum membrane | 2.3.1.158 | LRO1 [YNR008W] | 22345606
PE (1-18:1, 2-18:1) diacylglycerol (1-18:1, 2-18:1) acyltransferase, ER membrane | diglyceride (1-18:1, 2-18:1) + phosphatidylethanolamine (1-18:1, 2-18:1) <-> triglyceride (1-18:1, 2-18:1, 3-18:1) + 1-acylglycerophosphoethanolamine (18:1) | endoplasmic reticulum membrane | 2.3.1.158 | LRO1 [YNR008W] | 22345606
PC (1-16:0, 2-18:1) diacylglycerol (1-18:1, 2-18:1) acyltransferase, ER membrane | diglyceride (1-18:1, 2-18:1) + phosphatidylcholine (1-16:0, 2-18:1) <-> triglyceride (1-18:1, 2-18:1, 3-18:1) + 1-acylglycerophosphocholine (16:0) | endoplasmic reticulum membrane | 2.3.1.158 | LRO1 [YNR008W] | 22345606
PC (1-16:1, 2-18:1) diacylglycerol (1-18:1, 2-18:1) acyltransferase, ER membrane | diglyceride (1-18:1, 2-18:1) + phosphatidylcholine (1-16:1, 2-18:1) <-> triglyceride (1-18:1, 2-18:1, 3-18:1) + 1-acylglycerophosphocholine (16:1) | endoplasmic reticulum membrane | 2.3.1.158 | LRO1 [YNR008W] | 22345606
PC (1-18:0, 2-18:1) diacylglycerol (1-18:1, 2-18:1) acyltransferase, ER membrane | diglyceride (1-18:1, 2-18:1) + phosphatidylcholine (1-18:0, 2-18:1) <-> triglyceride (1-18:1, 2-18:1, 3-18:1) + 1-acylglycerophosphocholine (18:0) | endoplasmic reticulum membrane | 2.3.1.158 | LRO1 [YNR008W] | 22345606
diacylglycerol acyltransferase (1-16:1, 2-16:1, 3-18:0), ER membrane | stearoyl-CoA + diglyceride (1-16:1, 2-16:1) -> CoA + triglyceride (1-16:1, 2-16:1, 3-18:0) | endoplasmic reticulum membrane | 2.3.1.20, 2.3.1.22, 2.3.1.26 | ARE1 [YCR048W] or ARE2 [YNR019W] or DGA1 [YOR245C] | 22345606
diacylglycerol acyltransferase (1-16:1, 2-16:1, 3-18:1), ER membrane | oleoyl-CoA + diglyceride (1-16:1, 2-16:1) -> CoA + triglyceride (1-16:1, 2-16:1, 3-18:1) | endoplasmic reticulum membrane | 2.3.1.20, 2.3.1.22, 2.3.1.26 | ARE1 [YCR048W] or ARE2 [YNR019W] or DGA1 [YOR245C] | 22345606
1-acyl-sn-glycerol-3-phosphate acyltransferase (1-16:1, 2-18:1), ER membrane | oleoyl-CoA + 1-acyl-sn-glycerol 3-phosphate (16:1) -> CoA + phosphatidate (1-16:1, 2-18:1) | endoplasmic reticulum membrane | 2.3.1.23, 2.3.1.51 | SLC1 [YDL052C] or ALE1 [YOR175C] | 22345606
dihydroxyacetone phosphate acyltransferase (16:0), ER membrane | 2 H+ + palmitoyl-CoA + dihydroxyacetone phosphate -> CoA + acylglycerone phosphate (16:0) | endoplasmic reticulum membrane | 2.3.1.15, 2.3.1.42 | SCT1 [YBL011W] or GPT2 [YKR067W] | 22345606
dihydroxyacetone phosphate acyltransferase (16:1), ER membrane | 2 H+ + palmitoleoyl-CoA(4-) + dihydroxyacetone phosphate -> CoA + acylglycerone phosphate (16:1) | endoplasmic reticulum membrane | 2.3.1.15, 2.3.1.42 | SCT1 [YBL011W] or GPT2 [YKR067W] | 22345606
glycerol-3-phosphate acyltransferase (16:1), lipid particle | glycerol 3-phosphate [lipid particle] + 2 H+ [endoplasmic reticulum membrane] + palmitoleoyl-CoA(4-) [lipid particle] -> CoA [lipid particle] + 1-acyl-sn-glycerol 3-phosphate (16:1) [lipid particle] | several | 2.3.1.15, 2.3.1.42 | GPT2 [YKR067W] | 22345606
1-acyl-sn-glycerol-3-phosphate acyltransferase (1-16:1, 2-18:1), lipid particle | oleoyl-CoA + 1-acyl-sn-glycerol 3-phosphate (16:1) -> CoA + phosphatidate (1-16:1, 2-18:1) | lipid particle | 2.3.1.51, 3.1.1.3 | SLC1 [YDL052C] or TGL4 [YKR089C] or TGL5 [YOR081C] | 22345606
glycerol-3-phosphate acyltransferase (18:0), lipid particle | glycerol 3-phosphate [lipid particle] + 2 H+ [endoplasmic reticulum membrane] + stearoyl-CoA [lipid particle] -> CoA [lipid particle] + 1-acyl-sn-glycerol 3-phosphate (18:0) [lipid particle] | several | 2.3.1.15, 2.3.1.42 | GPT2 [YKR067W] | 22345606
1-acyl-sn-glycerol-3-phosphate acyltransferase (1-18:0, 2-18:1), lipid particle | oleoyl-CoA + 1-acyl-sn-glycerol 3-phosphate (18:0) -> CoA + phosphatidate (1-18:0, 2-18:1) | lipid particle | 2.3.1.51, 3.1.1.3 | SLC1 [YDL052C] or TGL4 [YKR089C] or TGL5 [YOR081C] | 22345606
1-acyl-sn-glycerol-3-phosphate acyltransferase (1-18:0, 2-16:1), ER membrane | palmitoleoyl-CoA(4-) + 1-acyl-sn-glycerol 3-phosphate (18:0) -> CoA + phosphatidate (1-18:0, 2-16:1) | endoplasmic reticulum membrane | 2.3.1.23, 2.3.1.51 | ALE1 [YOR175C] | 22345606
1-acyl-sn-glycerol-3-phosphate acyltransferase (1-18:0, 2-18:1), ER membrane | oleoyl-CoA + 1-acyl-sn-glycerol 3-phosphate (18:0) -> CoA + phosphatidate (1-18:0, 2-18:1) | endoplasmic reticulum membrane | 2.3.1.23, 2.3.1.51 | SLC1 [YDL052C] or ALE1 [YOR175C] | 22345606
1-acyl-sn-glycerol-3-phosphate acyltransferase (1-18:1, 2-16:1), ER membrane | palmitoleoyl-CoA(4-) + 1-acyl-sn-glycerol 3-phosphate (18:1) -> CoA + phosphatidate (1-18:1, 2-16:1) | endoplasmic reticulum membrane | 2.3.1.23, 2.3.1.51 | ALE1 [YOR175C] | 22345606
1-acyl-sn-glycerol-3-phosphate acyltransferase (1-18:1, 2-18:1), ER membrane | oleoyl-CoA + 1-acyl-sn-glycerol 3-phosphate (18:1) -> CoA + phosphatidate (1-18:1, 2-18:1) | endoplasmic reticulum membrane | 2.3.1.23, 2.3.1.51 | SLC1 [YDL052C] or ALE1 [YOR175C] | 22345606
1-acyl-sn-glycerol-3-phosphate acyltransferase (1-16:0, 2-18:1), lipid particle | oleoyl-CoA + 1-acyl-sn-glycerol 3-phosphate (16:0) -> CoA + phosphatidate (1-16:0, 2-18:1) | lipid particle | 2.3.1.51, 3.1.1.3 | SLC1 [YDL052C] or TGL4 [YKR089C] or TGL5 [YOR081C] | 22345606
1-acyl-sn-glycerol-3-phosphate acyltransferase (1-18:1, 2-18:1), lipid particle | oleoyl-CoA + 1-acyl-sn-glycerol 3-phosphate (18:1) -> CoA + phosphatidate (1-18:1, 2-18:1) | lipid particle | 2.3.1.51, 3.1.1.3 | SLC1 [YDL052C] or TGL4 [YKR089C] or TGL5 [YOR081C] | 22345606
diacylglycerol acyltransferase (1-16:0, 2-16:1, 3-16:0), ER membrane | palmitoyl-CoA + diglyceride (1-16:0, 2-16:1) -> CoA + triglyceride (1-16:0, 2-16:1, 3-16:0) | endoplasmic reticulum membrane | 2.3.1.20, 2.3.1.22, 2.3.1.26 | ARE1 [YCR048W] or ARE2 [YNR019W] or DGA1 [YOR245C] | 22345606
diacylglycerol acyltransferase (1-16:0, 2-18:1, 3-16:0), ER membrane | palmitoyl-CoA + diglyceride (1-16:0, 2-18:1) -> CoA + triglyceride (1-16:0, 2-18:1, 3-16:0) | endoplasmic reticulum membrane | 2.3.1.20, 2.3.1.22, 2.3.1.26 | ARE1 [YCR048W] or ARE2 [YNR019W] or DGA1 [YOR245C] | 22345606
diacylglycerol acyltransferase (1-16:1, 2-18:1, 3-16:0), ER membrane | palmitoyl-CoA + diglyceride (1-16:1, 2-18:1) -> CoA + triglyceride (1-16:1, 2-18:1, 3-16:0) | endoplasmic reticulum membrane | 2.3.1.20, 2.3.1.22, 2.3.1.26 | ARE1 [YCR048W] or ARE2 [YNR019W] or DGA1 [YOR245C] | 22345606
diacylglycerol acyltransferase (1-18:0, 2-16:1, 3-16:0), ER membrane | palmitoyl-CoA + diglyceride (1-18:0, 2-16:1) -> CoA + triglyceride (1-18:0, 2-16:1, 3-16:0) | endoplasmic reticulum membrane | 2.3.1.20, 2.3.1.22, 2.3.1.26 | ARE1 [YCR048W] or ARE2 [YNR019W] or DGA1 [YOR245C] | 22345606
diacylglycerol acyltransferase (1-18:0, 2-18:1, 3-16:0), ER membrane | palmitoyl-CoA + diglyceride (1-18:0, 2-18:1) -> CoA + triglyceride (1-18:0, 2-18:1, 3-16:0) | endoplasmic reticulum membrane | 2.3.1.20, 2.3.1.22, 2.3.1.26 | ARE1 [YCR048W] or ARE2 [YNR019W] or DGA1 [YOR245C] | 22345606
diacylglycerol acyltransferase (1-18:1, 2-16:1, 3-16:0), ER membrane | palmitoyl-CoA + diglyceride (1-18:1, 2-16:1) -> CoA + triglyceride (1-18:1, 2-16:1, 3-16:0) | endoplasmic reticulum membrane | 2.3.1.20, 2.3.1.22, 2.3.1.26 | ARE1 [YCR048W] or ARE2 [YNR019W] or DGA1 [YOR245C] | 22345606
diacylglycerol acyltransferase (1-18:1, 2-18:1, 3-16:0), ER membrane | palmitoyl-CoA + diglyceride (1-18:1, 2-18:1) -> CoA + triglyceride (1-18:1, 2-18:1, 3-16:0) | endoplasmic reticulum membrane | 2.3.1.20, 2.3.1.22, 2.3.1.26 | ARE1 [YCR048W] or ARE2 [YNR019W] or DGA1 [YOR245C] | 22345606
diacylglycerol acyltransferase (1-16:0, 2-16:1, 3-16:1), ER membrane | palmitoleoyl-CoA(4-) + diglyceride (1-16:0, 2-16:1) -> CoA + triglyceride (1-16:0, 2-16:1, 3-16:1) | endoplasmic reticulum membrane | 2.3.1.20, 2.3.1.22, 2.3.1.26 | ARE1 [YCR048W] or ARE2 [YNR019W] or DGA1 [YOR245C] | 22345606
diacylglycerol acyltransferase (1-16:0, 2-18:1, 3-16:1), ER membrane | palmitoleoyl-CoA(4-) + diglyceride (1-16:0, 2-18:1) -> CoA + triglyceride (1-16:0, 2-18:1, 3-16:1) | endoplasmic reticulum membrane | 2.3.1.20, 2.3.1.22, 2.3.1.26 | ARE1 [YCR048W] or ARE2 [YNR019W] or DGA1 [YOR245C] | 22345606
diacylglycerol acyltransferase (1-16:1, 2-18:1, 3-16:1), ER membrane | palmitoleoyl-CoA(4-) + diglyceride (1-16:1, 2-18:1) -> CoA + triglyceride (1-16:1, 2-18:1, 3-16:1) | endoplasmic reticulum membrane | 2.3.1.20, 2.3.1.22, 2.3.1.26 | ARE1 [YCR048W] or ARE2 [YNR019W] or DGA1 [YOR245C] | 22345606
diacylglycerol acyltransferase (1-18:0, 2-16:1, 3-16:1), ER membrane | palmitoleoyl-CoA(4-) + diglyceride (1-18:0, 2-16:1) -> CoA + triglyceride (1-18:0, 2-16:1, 3-16:1) | endoplasmic reticulum membrane | 2.3.1.20, 2.3.1.22, 2.3.1.26 | ARE1 [YCR048W] or ARE2 [YNR019W] or DGA1 [YOR245C] | 22345606
diacylglycerol acyltransferase (1-18:0, 2-18:1, 3-16:1), ER membrane | palmitoleoyl-CoA(4-) + diglyceride (1-18:0, 2-18:1) -> CoA + triglyceride (1-18:0, 2-18:1, 3-16:1) | endoplasmic reticulum membrane | 2.3.1.20, 2.3.1.22, 2.3.1.26 | ARE1 [YCR048W] or ARE2 [YNR019W] or DGA1 [YOR245C] | 22345606
diacylglycerol acyltransferase (1-18:1, 2-16:1, 3-16:1), ER membrane | palmitoleoyl-CoA(4-) + diglyceride (1-18:1, 2-16:1) -> CoA + triglyceride (1-18:1, 2-16:1, 3-16:1) | endoplasmic reticulum membrane | 2.3.1.20, 2.3.1.22, 2.3.1.26 | ARE1 [YCR048W] or ARE2 [YNR019W] or DGA1 [YOR245C] | 22345606
diacylglycerol acyltransferase (1-18:1, 2-18:1, 3-16:1), ER membrane | palmitoleoyl-CoA(4-) + diglyceride (1-18:1, 2-18:1) -> CoA + triglyceride (1-18:1, 2-18:1, 3-16:1) | endoplasmic reticulum membrane | 2.3.1.20, 2.3.1.22, 2.3.1.26 | ARE1 [YCR048W] or ARE2 [YNR019W] or DGA1 [YOR245C] | 22345606
diacylglycerol acyltransferase (1-16:0, 2-16:1, 3-18:0), ER membrane | stearoyl-CoA + diglyceride (1-16:0, 2-16:1) -> CoA + triglyceride (1-16:0, 2-16:1, 3-18:0) | endoplasmic reticulum membrane | 2.3.1.20, 2.3.1.22, 2.3.1.26 | ARE1 [YCR048W] or ARE2 [YNR019W] or DGA1 [YOR245C] | 22345606
diacylglycerol acyltransferase (1-16:0, 2-18:1, 3-18:0), ER membrane | stearoyl-CoA + diglyceride (1-16:0, 2-18:1) -> CoA + triglyceride (1-16:0, 2-18:1, 3-18:0) | endoplasmic reticulum membrane | 2.3.1.20, 2.3.1.22, 2.3.1.26 | ARE1 [YCR048W] or ARE2 [YNR019W] or DGA1 [YOR245C] | 22345606
diacylglycerol acyltransferase (1-16:1, 2-18:1, 3-18:0), ER membrane | stearoyl-CoA + diglyceride (1-16:1, 2-18:1) -> CoA + triglyceride (1-16:1, 2-18:1, 3-18:0) | endoplasmic reticulum membrane | 2.3.1.20, 2.3.1.22, 2.3.1.26 | ARE1 [YCR048W] or ARE2 [YNR019W] or DGA1 [YOR245C] | 22345606
diacylglycerol acyltransferase (1-18:0, 2-16:1, 3-18:0), ER membrane | stearoyl-CoA + diglyceride (1-18:0, 2-16:1) -> CoA + triglyceride (1-18:0, 2-16:1, 3-18:0) | endoplasmic reticulum membrane | 2.3.1.20, 2.3.1.22, 2.3.1.26 | ARE1 [YCR048W] or ARE2 [YNR019W] or DGA1 [YOR245C] | 22345606
diacylglycerol acyltransferase (1-18:0, 2-18:1, 3-18:0), ER membrane | stearoyl-CoA + diglyceride (1-18:0, 2-18:1) -> CoA + triglyceride (1-18:0, 2-18:1, 3-18:0) | endoplasmic reticulum membrane | 2.3.1.20, 2.3.1.22, 2.3.1.26 | ARE1 [YCR048W] or ARE2 [YNR019W] or DGA1 [YOR245C] | 22345606
diacylglycerol acyltransferase (1-18:1, 2-16:1, 3-18:0), ER membrane | stearoyl-CoA + diglyceride (1-18:1, 2-16:1) -> CoA + triglyceride (1-18:1, 2-16:1, 3-18:0) | endoplasmic reticulum membrane | 2.3.1.20, 2.3.1.22, 2.3.1.26 | ARE1 [YCR048W] or ARE2 [YNR019W] or DGA1 [YOR245C] | 22345606
diacylglycerol acyltransferase (1-18:1, 2-18:1, 3-18:0), ER membrane | stearoyl-CoA + diglyceride (1-18:1, 2-18:1) -> CoA + triglyceride (1-18:1, 2-18:1, 3-18:0) | endoplasmic reticulum membrane | 2.3.1.20, 2.3.1.22, 2.3.1.26 | ARE1 [YCR048W] or ARE2 [YNR019W] or DGA1 [YOR245C] | 22345606
diacylglycerol acyltransferase (1-16:0, 2-16:1, 3-18:1), ER membrane | oleoyl-CoA + diglyceride (1-16:0, 2-16:1) -> CoA + triglyceride (1-16:0, 2-16:1, 3-18:1) | endoplasmic reticulum membrane | 2.3.1.20, 2.3.1.22, 2.3.1.26 | ARE1 [YCR048W] or ARE2 [YNR019W] or DGA1 [YOR245C] | 22345606
diacylglycerol acyltransferase (1-16:0, 2-18:1, 3-18:1), ER membrane | oleoyl-CoA + diglyceride (1-16:0, 2-18:1) -> CoA + triglyceride (1-16:0, 2-18:1, 3-18:1) | endoplasmic reticulum membrane | 2.3.1.20, 2.3.1.22, 2.3.1.26 | ARE1 [YCR048W] or ARE2 [YNR019W] or DGA1 [YOR245C] | 22345606
diacylglycerol acyltransferase (1-16:1, 2-18:1, 3-18:1), ER membrane | oleoyl-CoA + diglyceride (1-16:1, 2-18:1) -> CoA + triglyceride (1-16:1, 2-18:1, 3-18:1) | endoplasmic reticulum membrane | 2.3.1.20, 2.3.1.22, 2.3.1.26 | ARE1 [YCR048W] or ARE2 [YNR019W] or DGA1 [YOR245C] | 22345606

Subsystem: Glycerolipid metabolism